Exchange/demand reaction in Staphylococcus aureus subsp aureus USA300 TCH959
Subsystem of AGORA2 Staphylococcus aureus subsp aureus USA300 TCH959, a genome-scale metabolic model of Staphylococcus aureus subsp aureus USA300 TCH959, version 2.01. It holds 173 reactions and 112 genes.

1. Demand for ATP, Cytosolic
   ATP + H2O → ADP + H+ + phosphate  (cytosol)

2. DNA replication
   → DNA replication  (cytosol)
   Genes: HMPREF0776_RS05070 and unknown gene and HMPREF0776_RS13955 and HMPREF0776_RS04425 and HMPREF0776_RS06155 and HMPREF0776_RS05190 and unknown gene and HMPREF0776_RS10110 and HMPREF0776_RS05685 and HMPREF0776_RS05185 and HMPREF0776_RS10105 and HMPREF0776_RS10125 and (HMPREF0776_RS01825 or HMPREF0776_RS13710 or HMPREF0776_RS11755) and HMPREF0776_RS05565 and HMPREF0776_RS10130 and HMPREF0776_RS06250 and HMPREF0776_RS12220 and HMPREF0776_RS03620 and HMPREF0776_RS03735 and HMPREF0776_RS04420 and HMPREF0776_RS12570 and HMPREF0776_RS12565 and HMPREF0776_RS03820

3. Protein biosynthesis
   → Protein biosynthesis  (cytosol)
   Genes: HMPREF0776_RS07545 and HMPREF0776_RS10100 and unknown gene and HMPREF0776_RS06130 and HMPREF0776_RS03755 and HMPREF0776_RS04975 and unknown gene and (HMPREF0776_RS07605 or HMPREF0776_RS04320) and HMPREF0776_RS03640 and HMPREF0776_RS07640 and HMPREF0776_RS07660 and HMPREF0776_RS07585 and HMPREF0776_RS07645 and HMPREF0776_RS11760 and HMPREF0776_RS05990 and HMPREF0776_RS13590 and HMPREF0776_RS07625 and HMPREF0776_RS07675 and HMPREF0776_RS07620 and HMPREF0776_RS07635 and HMPREF0776_RS07665 and HMPREF0776_RS05680 and HMPREF0776_RS03680 and HMPREF0776_RS07670 and HMPREF0776_RS07590 and HMPREF0776_RS07610 and HMPREF0776_RS07655 and HMPREF0776_RS02475 and HMPREF0776_RS07600 and HMPREF0776_RS00615 and HMPREF0776_RS05630 and unknown gene and HMPREF0776_RS03855 and HMPREF0776_RS05845 and HMPREF0776_RS00215 and HMPREF0776_RS06395 and HMPREF0776_RS05905 and HMPREF0776_RS03210 and HMPREF0776_RS13990 and HMPREF0776_RS07595 and HMPREF0776_RS00245 and HMPREF0776_RS12540 and HMPREF0776_RS03770 and HMPREF0776_RS00210 and HMPREF0776_RS05980 and HMPREF0776_RS00170 and HMPREF0776_RS12545 and HMPREF0776_RS10175 and HMPREF0776_RS03155 and (HMPREF0776_RS05510 or HMPREF0776_RS14970 or HMPREF0776_RS04315) and HMPREF0776_RS03535 and HMPREF0776_RS07555 and HMPREF0776_RS12550 and HMPREF0776_RS07550 and HMPREF0776_RS06040 and HMPREF0776_RS07575 and HMPREF0776_RS00160 and HMPREF0776_RS07615 and HMPREF0776_RS07630 and HMPREF0776_RS06560 and HMPREF0776_RS10145 and HMPREF0776_RS03945 and HMPREF0776_RS05910 and HMPREF0776_RS07535 and HMPREF0776_RS00250 and HMPREF0776_RS00220 and (HMPREF0776_RS14145 or HMPREF0776_RS14140) and HMPREF0776_RS07510 and HMPREF0776_RS07650 and HMPREF0776_RS07505 and HMPREF0776_RS07580 and HMPREF0776_RS14100 and HMPREF0776_RS06340 and HMPREF0776_RS06125 and HMPREF0776_RS06145 and HMPREF0776_RS03215 and HMPREF0776_RS11750

4. RNA transcription
   → RNA transcription  (cytosol)
   Genes: HMPREF0776_RS07540 and HMPREF0776_RS05560 and HMPREF0776_RS00230 and unknown gene and HMPREF0776_RS03910 and HMPREF0776_RS10200 and HMPREF0776_RS04990 and HMPREF0776_RS10205 and HMPREF0776_RS00235 and HMPREF0776_RS03730 and HMPREF0776_RS03765 and unknown gene and HMPREF0776_RS10095

Boundary reactions, cytosol, leaves the system: 4-Hydroxy-benzyl alcohol; 5-deoxyribose; 5-Methylthio-D-ribose; Hydroquinone; Biotin; teichuronic acid (GlcA + GalNac, 45 repeating unit).

Boundary reactions, cytosol, both ways: 4,5-dihydroxy-2,3-pentanedione; Produced biomass; Peptidoglycan polymer (n-1 subunits).

Boundary reactions, extracellular space, both ways: meso-2,6-Diaminoheptanedioate; 2-Oxobutanoate; 5-Aminosalicylic Acid (Mesalamine); Acetate; N-Acetyl-5-Aminosalicylic Acid; Acetaldehyde; N-acetyl-D-glucosamine; N-Acetylisoniazid; N-acetylneuraminate; (R)-Acetoin; Adenine; Adenosine; Adenosylcobalamin; 2-Oxoglutarate; D-alanine; L-alanine; L-alanyl-L-aspartate; L-alanyl-L-glutamine; L-alanyl-L-glutamate; L-alanylglycine; L-alanyl-L-histidine; L-alanyl-L-leucine; L-alanyl-L-threonine; L-arabinose; Arbutin; L-arginine; Arsenobetaine; arsenite; arsenate; L-aspartate; Biotin; benzoate; Benzamide; calcium(2+); Cob(I)alamin; Cadmium; L-cysteinylglycine; Choline; Choline sulfate; Citrate; Chloride; Carbon dioxide; Co2+; L-Carnitine; crotonobetaine; Cu2+; L-cysteine; Cytidine; 2-deoxyadenosine; Deoxycytidine; Gemcitabine; 2,2-Difluorodeoxyuridine; Deoxyguanosine; Deoxyinosine; 2-deoxy-D-ribose; Deoxyuridine; Ethanol; formaldehyde; Fe2+; Fe3+; Ferrichrome; Formate; D-Fructose; L-Fucose 1-phosphate; Fumarate; D-Glucose 6-phosphate; D-Galactose; galactitol; D-Glucosamine; gamma-butyrobetaine; D-glucose; D-gluconate; L-glutamine; L-glutamate; Glycine; Glycyl-L-asparagine; Glycyl-L-aspartate; glycine betaine; Glycerol; Glycerol 3-phosphate; Gly-Cys; Glycyl-L-glutamine; Glycyl-L-glutamate; Glycylleucine; Glycyl-L-methionine; Glycylphenylalanine; Glycylproline; Glycyl-L-tyrosine; Guanine; proton; Water; Hydrogen sulfide; Hg2+; Hypoxanthine; L-isoleucine; Inosine; Isoniazid; potassium; D-lactate; L-lactate; Lactose; L-leucine; L-lysine; L-malate; Maltose; Maltohexaose; maltotriose; D-Mannose; D-Mannose 6-phosphate; methanol; D-Methionine; L-methionine; L-methionyl-L-alanine; L-methionine-R-sulfoxide; L-Methionine Sulfoxide; magnesium; Mn2+; D-Mannitol; Menaquinone 7; Menaquinone 8; Sodium; Nicotinate; Nicotinamide; Ammonium; nickel; Nitrite; Nitrate; O2; Ornithine; Lead; Protoheme; hydrogenphosphate; (R)-Pantothenate; Diphosphate; L-proline; Putrescine; R406; R788 (Fostamatinib); D-ribose; Riboflavin; Salicin; D-glucitol; D-serine; L-serine; Siroheme; sulfate; Spermidine; Succinate; Sucrose; Thiamin.

Boundary reactions, extracellular space, both ways: Thymidine; trimethylamine; Trimethylamine N-oxide; Trehalose; uracil; Urea; Uridine; L-valine; Xanthine; Zinc.

Genes: HMPREF0776_RS05070, HMPREF0776_RS13955, HMPREF0776_RS04425, HMPREF0776_RS06155, HMPREF0776_RS05190, HMPREF0776_RS10110, HMPREF0776_RS05685, HMPREF0776_RS05185, HMPREF0776_RS10105, HMPREF0776_RS10125, HMPREF0776_RS01825, HMPREF0776_RS13710, HMPREF0776_RS11755, HMPREF0776_RS05565, HMPREF0776_RS10130, HMPREF0776_RS06250, HMPREF0776_RS12220, HMPREF0776_RS03620, HMPREF0776_RS03735, HMPREF0776_RS04420, HMPREF0776_RS12570, HMPREF0776_RS12565, HMPREF0776_RS03820, HMPREF0776_RS07545, HMPREF0776_RS10100, HMPREF0776_RS06130, HMPREF0776_RS03755, HMPREF0776_RS04975, HMPREF0776_RS07605, HMPREF0776_RS04320, HMPREF0776_RS03640, HMPREF0776_RS07640, HMPREF0776_RS07660, HMPREF0776_RS07585, HMPREF0776_RS07645, HMPREF0776_RS11760, HMPREF0776_RS05990, HMPREF0776_RS13590, HMPREF0776_RS07625, HMPREF0776_RS07675, HMPREF0776_RS07620, HMPREF0776_RS07635, HMPREF0776_RS07665, HMPREF0776_RS05680, HMPREF0776_RS03680, HMPREF0776_RS07670, HMPREF0776_RS07590, HMPREF0776_RS07610, HMPREF0776_RS07655, HMPREF0776_RS02475, HMPREF0776_RS07600, HMPREF0776_RS00615, HMPREF0776_RS05630, HMPREF0776_RS03855, HMPREF0776_RS05845, HMPREF0776_RS00215, HMPREF0776_RS06395, HMPREF0776_RS05905, HMPREF0776_RS03210, HMPREF0776_RS13990, HMPREF0776_RS07595, HMPREF0776_RS00245, HMPREF0776_RS12540, HMPREF0776_RS03770, HMPREF0776_RS00210, HMPREF0776_RS05980, HMPREF0776_RS00170, HMPREF0776_RS12545, HMPREF0776_RS10175, HMPREF0776_RS03155, HMPREF0776_RS05510, HMPREF0776_RS14970, HMPREF0776_RS04315, HMPREF0776_RS03535, HMPREF0776_RS07555, HMPREF0776_RS12550, HMPREF0776_RS07550, HMPREF0776_RS06040, HMPREF0776_RS07575, HMPREF0776_RS00160, HMPREF0776_RS07615, HMPREF0776_RS07630, HMPREF0776_RS06560, HMPREF0776_RS10145, HMPREF0776_RS03945, HMPREF0776_RS05910, HMPREF0776_RS07535, HMPREF0776_RS00250, HMPREF0776_RS00220, HMPREF0776_RS14145, HMPREF0776_RS14140, HMPREF0776_RS07510, HMPREF0776_RS07650, HMPREF0776_RS07505, HMPREF0776_RS07580, HMPREF0776_RS14100, HMPREF0776_RS06340, HMPREF0776_RS06125, HMPREF0776_RS06145, HMPREF0776_RS03215, HMPREF0776_RS11750, HMPREF0776_RS07540, HMPREF0776_RS05560, HMPREF0776_RS00230, HMPREF0776_RS03910, HMPREF0776_RS10200, HMPREF0776_RS04990, HMPREF0776_RS10205, HMPREF0776_RS00235, HMPREF0776_RS03730, HMPREF0776_RS03765, HMPREF0776_RS10095